A KEGG organism pathway
Organism: Kurthia zopfii (Prokaryotes > Bacteria > Bacilli > Kurthia)
Genes are placed on KEGG's reference pathway by orthology. The organism may not use every step.

Reaction sequence 1
(1) D-Fructose 6-phosphate + D-Glyceraldehyde 3-phosphate <=> D-Erythrose 4-phosphate + D-Xylulose 5-phosphate (R01067, EC 2.2.1.1). Catalysed by transketolase: tkt (NCTC404_01646).
(2) D-Erythrose 4-phosphate + D-Fructose 6-phosphate <=> Sedoheptulose 7-phosphate + D-Glyceraldehyde 3-phosphate. Sedoheptulose 7-phosphate + D-Glyceraldehyde 3-phosphate <=> D-Erythrose 4-phosphate + D-Fructose 6-phosphate (R08575, EC 2.2.1.2). Catalysed by transaldolase: tal (NCTC404_00470).
(3) Sedoheptulose 7-phosphate + D-Glyceraldehyde 3-phosphate <=> D-Ribose 5-phosphate + D-Xylulose 5-phosphate (R01641, EC 2.2.1.1). Catalysed by transketolase: tkt.
(4) D-Xylulose 5-phosphate <=> D-Ribulose 5-phosphate. D-Ribulose 5-phosphate <=> D-Xylulose 5-phosphate (R01529, EC 5.1.3.1). Catalysed by ribulose-phosphate 3-epimerase: rpe (NCTC404_00102).
(5) D-Ribulose 5-phosphate <=> D-Ribose 5-phosphate. D-Ribose 5-phosphate <=> D-Ribulose 5-phosphate (R01056, EC 5.3.1.6). Catalysed by ribose 5-phosphate isomerase B: rpiB (NCTC404_00454).

Reaction sequence 2
(1) Sulfate <=> Adenylyl sulfate. ATP + Sulfate <=> Diphosphate + Adenylyl sulfate (R00529, EC 2.7.7.4). Catalysed by sulfate adenylyltransferase: sat_cysC (NCTC404_00240).
(2) Adenylyl sulfate <=> 3'-Phosphoadenylyl sulfate. ATP + Adenylyl sulfate <=> ADP + 3'-Phosphoadenylyl sulfate (R00509, EC 2.7.1.25). Catalysed by adenylylsulfate kinase: cysC (NCTC404_00239).
(3) 3'-Phosphoadenylyl sulfate <=> Sulfite. Thioredoxin + 3'-Phosphoadenylyl sulfate <=> Thioredoxin disulfide + Sulfite + Adenosine 3',5'-bisphosphate (R02021, EC 1.8.4.8). Catalysed by phosphoadenosine phosphosulfate reductase: cysH (NCTC404_00241).
(4) Sulfite <=> Hydrogen sulfide. Hydrogen sulfide + 3 NADP+ + 3 H2O <=> Sulfite + 3 NADPH + 3 H+ (R00858, EC 1.8.1.2). Catalysed by sulfite reductase (NADPH) flavoprotein alpha-component: cysJ (NCTC404_02359); sulfite reductase (NADPH) hemoprotein beta-component: cysI (NCTC404_02358).

Reaction sequence 3 (genes listed for only part of it)
(1) CO2 + D-Ribulose 1,5-bisphosphate <=> 3-Phospho-D-glycerate. Reaction R00024. No gene is listed for this step.
(2) 3-Phospho-D-glycerate <=> 3-Phospho-D-glyceroyl phosphate. ATP + 3-Phospho-D-glycerate <=> ADP + 3-Phospho-D-glyceroyl phosphate (R01512, EC 2.7.2.3). Catalysed by phosphoglycerate kinase: pgk (NCTC404_01500).
(3) 3-Phospho-D-glyceroyl phosphate <=> D-Glyceraldehyde 3-phosphate. D-Glyceraldehyde 3-phosphate + Orthophosphate + NAD+ <=> 3-Phospho-D-glyceroyl phosphate + NADH + H+ (R01061, EC 1.2.1.12, 1.2.1.59). Catalysed by glyceraldehyde 3-phosphate dehydrogenase (phosphorylating): gap (NCTC404_01499); glyceraldehyde-3-phosphate dehydrogenase (NAD(P)+) (phosphorylating): gapB_1 (NCTC404_02044), gapB_2 (NCTC404_02831). Alternatively: D-Glyceraldehyde 3-phosphate + Orthophosphate + NADP+ <=> 3-Phospho-D-glyceroyl phosphate + NADPH + H+ (R01063, EC 1.2.1.59). Catalysed by glyceraldehyde-3-phosphate dehydrogenase (NAD(P)+) (phosphorylating): gapB_1, gapB_2.
(4) D-Glyceraldehyde 3-phosphate <=> Glycerone phosphate (R01015, EC 5.3.1.1). Catalysed by triosephosphate isomerase (TIM): tpiA (NCTC404_01501).
(5) D-Glyceraldehyde 3-phosphate + Glycerone phosphate <=> D-Fructose 1,6-bisphosphate. D-Fructose 1,6-bisphosphate <=> Glycerone phosphate + D-Glyceraldehyde 3-phosphate (R01068, EC 4.1.2.13). Catalysed by fructose-bisphosphate aldolase, class II: fbaA (NCTC404_00471).
(6) D-Fructose 1,6-bisphosphate <=> D-Fructose 6-phosphate. D-Fructose 1,6-bisphosphate + H2O <=> D-Fructose 6-phosphate + Orthophosphate (R00762, EC 3.1.3.11). Catalysed by fructose-1,6-bisphosphatase II: glpX (NCTC404_00468).
(7) D-Fructose 6-phosphate + D-Glyceraldehyde 3-phosphate <=> D-Erythrose 4-phosphate + D-Xylulose 5-phosphate. Reaction R01067 (tkt), as in step 1 of reaction sequence 1.
(8) D-Erythrose 4-phosphate + Glycerone phosphate <=> Sedoheptulose 1,7-bisphosphate. Sedoheptulose 1,7-bisphosphate <=> Glycerone phosphate + D-Erythrose 4-phosphate (R01829, EC 4.1.2.13). Catalysed by fructose-bisphosphate aldolase, class II: fbaA.
(9) From the product of step 7: D-Erythrose 4-phosphate + D-Fructose 6-phosphate <=> Sedoheptulose 7-phosphate + D-Glyceraldehyde 3-phosphate. Reaction R08575 (tal), as in step 2 of reaction sequence 1.
(10) From the product of step 8: Sedoheptulose 1,7-bisphosphate <=> Sedoheptulose 7-phosphate. Reaction R01845. No gene is listed for this step.
(11) Sedoheptulose 7-phosphate + D-Glyceraldehyde 3-phosphate <=> D-Ribose 5-phosphate + D-Xylulose 5-phosphate. Reaction R01641 (tkt), as in step 3 of reaction sequence 1.
(12) D-Ribose 5-phosphate <=> D-Ribulose 5-phosphate. Reaction R01056 (rpiB), as in step 5 of reaction sequence 1.
(13) From the product of step 11: D-Xylulose 5-phosphate <=> D-Ribulose 5-phosphate. Reaction R01529 (rpe), as in step 4 of reaction sequence 1.
(14) D-Ribulose 5-phosphate <=> D-Ribulose 1,5-bisphosphate. Reaction R01523. No gene is listed for this step.

Reaction sequence 4 (genes listed for only part of it)
(1) Acetyl-CoA <=> Pyruvate. 2 Reduced ferredoxin + Acetyl-CoA + CO2 + 2 H+ <=> 2 Oxidized ferredoxin + Pyruvate + CoA (R01196, EC 1.2.7.11). Catalysed by 2-oxoglutarate/2-oxoacid ferredoxin oxidoreductase subunit alpha: porA (NCTC404_03096); 2-oxoglutarate/2-oxoacid ferredoxin oxidoreductase subunit beta: porB (NCTC404_03095).
(2) Pyruvate <=> Phosphoenolpyruvate. Reaction R00199 or R00206. No gene is listed for this step.
(3) Phosphoenolpyruvate <=> Oxaloacetate. Reaction R00345. No gene is listed for this step.
  Alternative to steps 2-3: Pyruvate <=> Oxaloacetate. ATP + Pyruvate + HCO3- <=> ADP + Orthophosphate + Oxaloacetate (R00344, EC 6.4.1.1). Catalysed by pyruvate carboxylase: cfiB (NCTC404_00174).
(4) Oxaloacetate <=> (S)-Malate. (S)-Malate + NAD+ <=> Oxaloacetate + NADH + H+ (R00342, EC 1.1.1.37). Catalysed by malate dehydrogenase: mdh_1 (NCTC404_02037), mdh_2 (NCTC404_02838).
(5) (S)-Malate <=> Fumarate. (S)-Malate <=> Fumarate + H2O (R01082, EC 4.2.1.2). Catalysed by fumarate hydratase, class I: ttdB (NCTC404_01338); fumarate hydratase, class II: fumC (NCTC404_01093).
(6) Fumarate <=> Succinate. Quinone + Succinate <=> Hydroquinone + Fumarate (R02164, EC 1.3.5.1). Catalysed by succinate dehydrogenase flavoprotein subunit: frdA (NCTC404_02736); succinate dehydrogenase iron-sulfur subunit: frdB (NCTC404_02735); succinate dehydrogenase cytochrome b subunit: sdhC (NCTC404_02737).
(7) Succinate <=> Succinyl-CoA. ATP + Succinate + CoA <=> ADP + Orthophosphate + Succinyl-CoA (R00405, EC 6.2.1.5). Catalysed by succinyl-CoA synthetase alpha subunit: sucD (NCTC404_00071); succinyl-CoA synthetase beta subunit: sucC_1 (NCTC404_00072), sucC_2 (NCTC404_00074).
(8) Succinyl-CoA <=> 2-Oxoglutarate. 2 Reduced ferredoxin + Succinyl-CoA + CO2 + 2 H+ <=> 2 Oxidized ferredoxin + 2-Oxoglutarate + CoA (R01197, EC 1.2.7.11, 1.2.7.3). Catalysed by 2-oxoglutarate/2-oxoacid ferredoxin oxidoreductase subunit alpha: porA; 2-oxoglutarate/2-oxoacid ferredoxin oxidoreductase subunit beta: porB.
(9) 2-Oxoglutarate <=> Isocitrate. Isocitrate + NADP+ <=> 2-Oxoglutarate + CO2 + NADPH + H+ (R00267, EC 1.1.1.42). Catalysed by isocitrate dehydrogenase: icd (NCTC404_02839).
(10) Isocitrate <=> cis-Aconitate. Isocitrate <=> cis-Aconitate + H2O (R01900, EC 4.2.1.3). Catalysed by aconitate hydratase: citB (NCTC404_02148).
(11) cis-Aconitate <=> Citrate. Citrate <=> cis-Aconitate + H2O (R01325, EC 4.2.1.3). Catalysed by aconitate hydratase: citB.
(12) Citrate <=> (3S)-Citryl-CoA. Reaction R01322. No gene is listed for this step.
(13) (3S)-Citryl-CoA <=> Oxaloacetate + Acetyl-CoA. Reaction R00354. No gene is listed for this step.

Reaction sequence 5 (genes listed for only part of it)
(1) Oxaloacetate + Propanoyl-CoA <=> 2-Methylcitrate. 2-Methylcitrate + CoA <=> Propanoyl-CoA + Oxaloacetate + H2O (R00931, EC 2.3.3.5). Catalysed by 2-methylcitrate synthase: citZ (NCTC404_02840).
(2) 2-Methylcitrate <=> 2-Methyl-trans-aconitate. Reaction R11263. No gene is listed for this step.
(3) 2-Methyl-trans-aconitate <=> (Z)-But-2-ene-1,2,3-tricarboxylate. Reaction R11264. No gene is listed for this step.
(4) (Z)-But-2-ene-1,2,3-tricarboxylate <=> (2S,3R)-3-Hydroxybutane-1,2,3-tricarboxylate. (2S,3R)-3-Hydroxybutane-1,2,3-tricarboxylate <=> (Z)-But-2-ene-1,2,3-tricarboxylate + H2O (R04425, EC 4.2.1.99). Catalysed by aconitate hydratase A / 2-methylisocitrate dehydratase: citB.
(5) (2S,3R)-3-Hydroxybutane-1,2,3-tricarboxylate <=> Succinate. (2S,3R)-3-Hydroxybutane-1,2,3-tricarboxylate <=> Pyruvate + Succinate (R00409, EC 4.1.3.30). Catalysed by isocitrate/methylisocitrate lyase: aceA (NCTC404_00203).
(6) Succinate <=> Fumarate. Reaction R02164 (frdA, frdB, sdhC), as in step 6 of reaction sequence 4.
(7) Fumarate <=> (S)-Malate. Reaction R01082 (ttdB, fumC), as in step 5 of reaction sequence 4.
(8) (S)-Malate <=> Oxaloacetate. Reaction R00342 (mdh_1, mdh_2), as in step 4 of reaction sequence 4. Alternatively: (S)-Malate + Quinone <=> Oxaloacetate + Hydroquinone (R00361, EC 1.1.5.4). Catalysed by malate dehydrogenase (quinone): mqo1 (NCTC404_02684).

Further reactions
  Acetyl-CoA <=> Malonyl-CoA. ATP + Acetyl-CoA + HCO3- <=> ADP + Orthophosphate + Malonyl-CoA (R00742, EC 6.4.1.2). Catalysed by acetyl-CoA carboxylase, biotin carboxylase subunit: accC (NCTC404_02412); acetyl-CoA carboxylase carboxyl transferase subunit alpha: accA (NCTC404_02844); acetyl-CoA carboxylase carboxyl transferase subunit beta: accD (NCTC404_02845); acetyl-CoA carboxylase biotin carboxyl carrier protein: accB (NCTC404_02413).
  Propanoyl-CoA <=> (S)-Methylmalonyl-CoA. ATP + Propanoyl-CoA + HCO3- <=> ADP + Orthophosphate + (S)-Methylmalonyl-CoA (R01859, EC 6.4.1.3). Catalysed by propionyl-CoA carboxylase beta subunit: NCTC404_02384.
  (S)-Methylmalonyl-CoA <=> (R)-Methylmalonyl-CoA. (R)-Methylmalonyl-CoA <=> (S)-Methylmalonyl-CoA (R02765, EC 5.1.99.1). Catalysed by methylmalonyl-CoA/ethylmalonyl-CoA epimerase: gloA (NCTC404_02385).
  (R)-Methylmalonyl-CoA <=> Succinyl-CoA (R00833, EC 5.4.99.2). Catalysed by methylmalonyl-CoA mutase: mutB (NCTC404_02391), mutA (NCTC404_02392).
  Crotonoyl-CoA <=> (S)-3-Hydroxybutanoyl-CoA. (S)-3-Hydroxybutanoyl-CoA <=> Crotonoyl-CoA + H2O (R03026, EC 4.2.1.17). Catalysed by enoyl-CoA hydratase: echA8_4 (NCTC404_02745).
  (S)-3-Hydroxybutanoyl-CoA <=> Acetoacetyl-CoA. (S)-3-Hydroxybutanoyl-CoA + NAD+ <=> Acetoacetyl-CoA + NADH + H+ (R01975, EC 1.1.1.35). Catalysed by 3-hydroxyacyl-CoA dehydrogenase: NCTC404_01593.
  Acetoacetyl-CoA <=> Acetyl-CoA. 2 Acetyl-CoA <=> CoA + Acetoacetyl-CoA (R00238, EC 2.3.1.16, 2.3.1.9). Catalysed by acetyl-CoA C-acetyltransferase: thlA_1 (NCTC404_00488); acetyl-CoA acyltransferase: fadA (NCTC404_01594).
  Catechol <=> 2-Hydroxymuconate semialdehyde. Catechol + Oxygen <=> 2-Hydroxymuconate semialdehyde (R00816, EC 1.13.11.2). Catalysed by catechol 2,3-dioxygenase: catE_1 (NCTC404_00117), catE_2 (NCTC404_01132).
  2-Hydroxymuconate <=> gamma-Oxalocrotonate (R03966, EC 5.3.2.6). Catalysed by 4-oxalocrotonate tautomerase: ywhB (NCTC404_00511).
  4-Hydroxy-2-oxopentanoate <=> Pyruvate + Acetaldehyde. Acetaldehyde + Pyruvate <=> 4-Hydroxy-2-oxopentanoate (R00750, EC 4.1.3.39). Catalysed by 4-hydroxy 2-oxovalerate aldolase: mhpE (NCTC404_01743).
  Acetaldehyde <=> Acetyl-CoA. Acetaldehyde + CoA + NAD+ <=> Acetyl-CoA + NADH + H+ (R00228, EC 1.2.1.10). Catalysed by acetaldehyde/propanal dehydrogenase: bphJ (NCTC404_01742).
  4-Methylcatechol <=> 2-Hydroxy-5-methyl-cis,cis-muconic semialdehyde. 4-Methylcatechol + Oxygen <=> 2-Hydroxy-5-methyl-cis,cis-muconic semialdehyde (R05295, EC 1.13.11.2). Catalysed by catechol 2,3-dioxygenase: catE_1, catE_2.
  2-Hydroxy-5-methyl-cis,cis-muconate <=> 2-Oxo-5-methyl-cis-muconate (R05389, EC 5.3.2.6). Catalysed by 4-oxalocrotonate tautomerase: ywhB.
  Propanal <=> Propanoyl-CoA. Propanal + NAD+ + CoA <=> Propanoyl-CoA + NADH + H+ (R09097, EC 1.2.1.87). Catalysed by acetaldehyde/propanal dehydrogenase: bphJ.
  (R)-3-Hydroxybutanoyl-CoA <=> Crotonoyl-CoA. (R)-3-Hydroxybutanoyl-CoA <=> Crotonoyl-CoA + H2O (R03027, EC 4.2.1.55). Catalysed by 3-hydroxybutyryl-CoA dehydratase: phaJ_1 (NCTC404_02038), phaJ_2 (NCTC404_02837).
  (2S)-Ethylmalonyl-CoA <=> (2R)-Ethylmalonyl-CoA (R09979, EC 5.1.99.1). Catalysed by methylmalonyl-CoA/ethylmalonyl-CoA epimerase: gloA.
  Oxaloacetate + Acetyl-CoA <=> Citrate. Citrate + CoA <=> Acetyl-CoA + H2O + Oxaloacetate (R00351, EC 2.3.3.1, 2.3.3.5). Catalysed by citrate synthase: citZ.
  Isocitrate <=> Oxalosuccinate. Isocitrate + NADP+ <=> Oxalosuccinate + NADPH + H+ (R01899, EC 1.1.1.42). Catalysed by isocitrate dehydrogenase: icd.
  Oxalosuccinate <=> 2-Oxoglutarate. Oxalosuccinate <=> 2-Oxoglutarate + CO2 (R00268, EC 1.1.1.42). Catalysed by isocitrate dehydrogenase: icd.
  2-Oxoglutarate <=> L-Glutamate. L-Glutamate + NADP+ + H2O <=> 2-Oxoglutarate + Ammonia + NADPH + H+ (R00248, EC 1.4.1.4). Catalysed by glutamate dehydrogenase (NADP+): gdhA (NCTC404_01797).
  Glycine <=> L-Serine. 5,10-Methylenetetrahydrofolate + Glycine + H2O <=> Tetrahydrofolate + L-Serine (R00945, EC 2.1.2.1). Catalysed by glycine hydroxymethyltransferase: glyA (NCTC404_00452).
  Hydroxypyruvate <=> D-Glycerate. D-Glycerate + NAD+ <=> Hydroxypyruvate + NADH + H+ (R01388, EC 1.1.1.26). Catalysed by glyoxylate reductase: ghrB (NCTC404_00594).
  2-Phospho-D-glycerate <=> Phosphoenolpyruvate. 2-Phospho-D-glycerate <=> Phosphoenolpyruvate + H2O (R00658, EC 4.2.1.11). Catalysed by enolase 1/2/3: eno (NCTC404_01503).
  2-(1,2-Epoxy-1,2-dihydrophenyl)acetyl-CoA <=> 2-Oxepin-2(3H)-ylideneacetyl-CoA (R09837, EC 5.3.3.18). Catalysed by 2-(1,2-epoxy-1,2-dihydrophenyl)acetyl-CoA isomerase: echA8_2 (NCTC404_01427).
  3-Oxo-5,6-dehydrosuberyl-CoA <=> 5-Carboxy-2-pentenoyl-CoA. 3-Oxo-5,6-dehydrosuberyl-CoA + CoA <=> 5-Carboxy-2-pentenoyl-CoA + Acetyl-CoA (R09839, EC 2.3.1.223). Catalysed by 2-(1,2-epoxy-1,2-dihydrophenyl)acetyl-CoA isomerase: echA8_2.
  (3S)-3-Hydroxyadipyl-CoA <=> 3-Oxoadipyl-CoA. (3S)-3-Hydroxyadipyl-CoA + NAD+ <=> 3-Oxoadipyl-CoA + NADH + H+ (R06941, EC 1.1.1.157). Catalysed by 3-hydroxybutyryl-CoA dehydrogenase: fadB2 (NCTC404_00487), paaH (NCTC404_01024).
  3-Oxoadipyl-CoA <=> Succinyl-CoA. Succinyl-CoA + Acetyl-CoA <=> CoA + 3-Oxoadipyl-CoA (R00829, EC 2.3.1.16). Catalysed by acetyl-CoA acyltransferase: fadA.
  Acetate <=> Acetyl-CoA. ATP + Acetate + CoA <=> AMP + Diphosphate + Acetyl-CoA (R00235, EC 6.2.1.1). Catalysed by acetyl-CoA synthetase: bclA_2 (NCTC404_02867), acsA (NCTC404_02887).
  Formate + Tetrahydrofolate <=> 10-Formyltetrahydrofolate. Tetrahydrofolate + Formate + ATP <=> ADP + Orthophosphate + 10-Formyltetrahydrofolate (R00943, EC 6.3.4.3). Catalysed by formate--tetrahydrofolate ligase: fhs (NCTC404_01817).
  10-Formyltetrahydrofolate <=> 5,10-Methenyltetrahydrofolate. 5,10-Methenyltetrahydrofolate + H2O <=> 10-Formyltetrahydrofolate + H+ (R01655, EC 3.5.4.9). Catalysed by methylenetetrahydrofolate dehydrogenase (NADP+) / methenyltetrahydrofolate cyclohydrolase: folD (NCTC404_02409).
  5,10-Methenyltetrahydrofolate <=> 5,10-Methylenetetrahydrofolate. 5,10-Methylenetetrahydrofolate + NADP+ <=> 5,10-Methenyltetrahydrofolate + NADPH (R01220, EC 1.5.1.5). Catalysed by methylenetetrahydrofolate dehydrogenase (NADP+) / methenyltetrahydrofolate cyclohydrolase: folD.
  5,10-Methylenetetrahydrofolate <=> 5-Methyltetrahydrofolate. 5-Methyltetrahydrofolate + NAD+ <=> 5,10-Methylenetetrahydrofolate + NADH + H+ (R07168, EC 1.5.1.54). Catalysed by methionine synthase / methylenetetrahydrofolate reductase (NADH): metH_1 (NCTC404_01216).
  (2R)-3-Sulfolactate <=> 3-Sulfopyruvate. (2R)-3-Sulfolactate + NAD+ <=> 3-Sulfopyruvate + NADH + H+ (R07136, EC 1.1.1.37). Catalysed by malate dehydrogenase: mdh_1, mdh_2.
  L-Aspartate <=> 4-Phospho-L-aspartate. ATP + L-Aspartate <=> ADP + 4-Phospho-L-aspartate (R00480, EC 2.7.2.4). Catalysed by aspartate kinase: thrA (NCTC404_01811), lysC (NCTC404_02739).
  4-Phospho-L-aspartate <=> L-Aspartate 4-semialdehyde. L-Aspartate 4-semialdehyde + Orthophosphate + NADP+ <=> 4-Phospho-L-aspartate + NADPH + H+ (R02291, EC 1.2.1.11). Catalysed by aspartate-semialdehyde dehydrogenase: asd (NCTC404_00006).
  D-Fructose 6-phosphate <=> D-Fructose 1,6-bisphosphate. ATP + D-Fructose 6-phosphate <=> ADP + D-Fructose 1,6-bisphosphate (R00756, EC 2.7.1.11). Catalysed by 6-phosphofructokinase 1: pfkA (NCTC404_02843).
  Oxaloacetate <=> Phosphoenolpyruvate. ATP + Oxaloacetate <=> ADP + Phosphoenolpyruvate + CO2 (R00341, EC 4.1.1.49). Catalysed by phosphoenolpyruvate carboxykinase (ATP): pckA (NCTC404_02947).
  Acetaldehyde <=> Acetate. Acetaldehyde + NAD+ + H2O <=> Acetate + NADH + H+ (R00710, EC 1.2.1.3). Catalysed by aldehyde dehydrogenase (NAD+): calB_1 (NCTC404_00258), calB_2 (NCTC404_01990).
  Acetate <=> Acetyl-CoA. ATP + Acetate + CoA <=> ADP + Acetyl-CoA + Orthophosphate (R00229, EC 6.2.1.13). Catalysed by acetate---CoA ligase (ADP-forming): NCTC404_02087.
  Acetaldehyde <=> Acetate. Acetaldehyde + NADP+ + H2O <=> Acetate + NADPH + H+ (R00711, EC 1.2.1.-). Catalysed by aldehyde dehydrogenase: thcA (NCTC404_00860).
  Glycolate <=> Glyoxylate. Glycolate + NAD+ <=> Glyoxylate + NADH + H+ (R00717, EC 1.1.1.26). Catalysed by glyoxylate reductase: ghrB.
  Succinate <=> Succinyl-CoA. Succinyl-CoA + Acetate <=> Acetyl-CoA + Succinate (R10343, EC 2.8.3.18). Catalysed by succinyl-CoA:acetate CoA-transferase: scpC_1 (NCTC404_01151), scpC_2 (NCTC404_02016).
  (S)-Malate <=> Glyoxylate. (S)-Malate + CoA <=> Acetyl-CoA + H2O + Glyoxylate (R00472, EC 2.3.3.9). Catalysed by malate synthase: aceB (NCTC404_00202).
  Pyruvate <=> Phosphoenolpyruvate. ATP + Pyruvate <=> ADP + Phosphoenolpyruvate (R00200, EC 2.7.1.40). Catalysed by pyruvate kinase: pyk (NCTC404_02842).
  Pyruvate <=> Acetyl-CoA. Pyruvate + CoA + NAD+ <=> Acetyl-CoA + CO2 + NADH + H+ (R00209, EC 1.2.1.104). Catalysed by pyruvate dehydrogenase E1 component subunit alpha: pdhA (NCTC404_00194); pyruvate dehydrogenase E1 component subunit beta: pdhB (NCTC404_00193); dihydrolipoyl dehydrogenase: pdhD (NCTC404_00191), lpd (NCTC404_02396), merA (NCTC404_02824); pyruvate dehydrogenase E2 component (dihydrolipoyllysine-residue acetyltransferase): pdhC_1 (NCTC404_00192).
  (S)-3-Hydroxybutanoyl-CoA <=> Acetoacetyl-CoA. (S)-3-Hydroxybutanoyl-CoA + NADP+ <=> Acetoacetyl-CoA + NADPH + H+ (R01976, EC 1.1.1.157). Catalysed by 3-hydroxybutyryl-CoA dehydrogenase: fadB2, paaH.
  L-Glutamate <=> 2-Oxoglutarate. L-Glutamate + NAD+ + H2O <=> 2-Oxoglutarate + Ammonia + NADH + H+ (R00243, EC 1.4.1.2). Catalysed by glutamate dehydrogenase: gluD (NCTC404_03003).
  2-Oxoglutarate <=> Succinyl-CoA. 2-Oxoglutarate + CoA + NAD+ <=> Succinyl-CoA + CO2 + NADH + H+ (R08549, EC 1.2.1.105). Catalysed by 2-oxoglutarate dehydrogenase E1 component: odhA (NCTC404_01899); dihydrolipoyl dehydrogenase: pdhD, lpd, merA; 2-oxoglutarate dehydrogenase E2 component (dihydrolipoamide succinyltransferase): odhB_1 (NCTC404_01900).
  L-Glutamyl-tRNA(Glu) <=> (S)-4-Amino-5-oxopentanoate. L-Glutamyl-tRNA(Glu) + NADPH + H+ <=> (S)-4-Amino-5-oxopentanoate + tRNA(Glu) + NADP+ (R04109, EC 1.2.1.70). Catalysed by glutamyl-tRNA reductase: hemA (NCTC404_02668).
  (S)-4-Amino-5-oxopentanoate <=> 5-Aminolevulinate. 5-Aminolevulinate <=> (S)-4-Amino-5-oxopentanoate (R02272, EC 5.4.3.8). Catalysed by glutamate-1-semialdehyde 2,1-aminomutase: hemL (NCTC404_02663).
  5-Aminolevulinate <=> Porphobilinogen. 2 5-Aminolevulinate <=> Porphobilinogen + 2 H2O (R00036, EC 4.2.1.24). Catalysed by porphobilinogen synthase: hemB (NCTC404_02664).
  Porphobilinogen <=> Hydroxymethylbilane. 4 Porphobilinogen + H2O <=> Hydroxymethylbilane + 4 Ammonia (R00084, EC 2.5.1.61). Catalysed by hydroxymethylbilane synthase: hemC (NCTC404_02666).
  Hydroxymethylbilane <=> Uroporphyrinogen III. Hydroxymethylbilane <=> Uroporphyrinogen III + H2O (R03165, EC 4.2.1.75). Catalysed by uroporphyrinogen-III synthase: NCTC404_02665.
  Uroporphyrinogen III <=> Precorrin 2. 2 S-Adenosyl-L-methionine + Uroporphyrinogen III <=> 2 S-Adenosyl-L-homocysteine + Precorrin 2 (R03194, EC 2.1.1.107). Catalysed by uroporphyrin-III C-methyltransferase: cysG_1 (NCTC404_02361).
  Isocitrate <=> Glyoxylate. Isocitrate <=> Succinate + Glyoxylate (R00479, EC 4.1.3.1). Catalysed by isocitrate/methylisocitrate lyase: aceA.
  3-Phospho-D-glycerate <=> 3-Phosphonooxypyruvate. 3-Phospho-D-glycerate + NAD+ <=> 3-Phosphonooxypyruvate + NADH + H+ (R01513, EC 1.1.1.95). Catalysed by D-3-phosphoglycerate dehydrogenase / 2-oxoglutarate reductase: serA (NCTC404_01423), hprA (NCTC404_01747).
  Glycerone phosphate <=> Methylglyoxal. Glycerone phosphate <=> Methylglyoxal + Orthophosphate (R01016, EC 4.2.3.3). Catalysed by methylglyoxal synthase: mgsA (NCTC404_01735).
  D-Ribose 5-phosphate <=> 5-Phospho-alpha-D-ribose 1-diphosphate. ATP + D-Ribose 5-phosphate <=> AMP + 5-Phospho-alpha-D-ribose 1-diphosphate (R01049, EC 2.7.6.1). Catalysed by ribose-phosphate pyrophosphokinase: prs (NCTC404_00709).
  D-Lysine <=> 6-Amino-2-oxohexanoate. D-Lysine + 2-Oxo acid <=> 6-Amino-2-oxohexanoate + D-Amino acid (R02851, EC 2.6.1.21). Catalysed by D-alanine transaminase: dat (NCTC404_02909).
  L-Serine <=> O-Acetyl-L-serine. L-Serine + Acetyl-CoA <=> O-Acetyl-L-serine + CoA (R00586, EC 2.3.1.30). Catalysed by serine O-acetyltransferase: cysE (NCTC404_01752).
  Hydrogen sulfide + O-Acetyl-L-serine <=> Acetate + L-Cysteine. O-Acetyl-L-serine + Hydrogen sulfide <=> L-Cysteine + Acetate (R00897, EC 2.5.1.47). Catalysed by cysteine synthase: cysK (NCTC404_00692).
  L-Serine <=> 5,10-Methylenetetrahydromethanopterin. L-Serine + 5,6,7,8-Tetrahydromethanopterin <=> 5,10-Methylenetetrahydromethanopterin + Glycine + H2O (R09099, EC 2.1.2.1). Catalysed by glycine hydroxymethyltransferase: glyA.
  2-Phospho-D-glycerate <=> 3-Phospho-D-glycerate (R01518, EC 5.4.2.11, 5.4.2.12). Catalysed by 2,3-bisphosphoglycerate-dependent phosphoglycerate mutase: NCTC404_01029; 2,3-bisphosphoglycerate-independent phosphoglycerate mutase: gpmI (NCTC404_01502).
  Formate <=> CO2. Formate + NAD+ <=> H+ + CO2 + NADH (R00519, EC 1.17.1.9). Catalysed by formate dehydrogenase major subunit: NCTC404_00972.
  2,3-Dihydroxytoluene <=> 2-Hydroxy-6-keto-2,4-heptadienoate. 2,3-Dihydroxytoluene + Oxygen <=> 2-Hydroxy-6-keto-2,4-heptadienoate (R04089, EC 1.13.11.2). Catalysed by catechol 2,3-dioxygenase: catE_1, catE_2.
  L-Aspartate 4-semialdehyde <=> (2S,4S)-4-Hydroxy-2,3,4,5-tetrahydrodipicolinate. L-Aspartate 4-semialdehyde + Pyruvate <=> (2S,4S)-4-Hydroxy-2,3,4,5-tetrahydrodipicolinate + H2O (R10147, EC 4.3.3.7). Catalysed by 4-hydroxy-tetrahydrodipicolinate synthase: dapA (NCTC404_00005).
  3-Hydroxypimeloyl-CoA <=> 3-Oxopimeloyl-CoA. 3-Hydroxypimeloyl-CoA + NAD+ <=> 3-Oxopimeloyl-CoA + NADH + H+ (R05305, EC 1.1.1.35). Catalysed by 3-hydroxyacyl-CoA dehydrogenase: NCTC404_01593.
  3-Oxopimeloyl-CoA <=> Glutaryl-CoA. 3-Oxopimeloyl-CoA + CoA <=> Glutaryl-CoA + Acetyl-CoA (R05586, EC 2.3.1.16). Catalysed by acetyl-CoA acyltransferase: fadA.
  Ammonia <=> L-Glutamine. ATP + L-Glutamate + Ammonia <=> ADP + Orthophosphate + L-Glutamine (R00253, EC 6.3.1.2). Catalysed by glutamine synthetase: glnA (NCTC404_03065).
  3'-Phosphoadenylyl sulfate <=> Adenylyl sulfate. 3'-Phosphoadenylyl sulfate + H2O <=> Adenylyl sulfate + Orthophosphate (R00508, EC 3.1.3.7). Catalysed by bifunctional oligoribonuclease and PAP phosphatase NrnA: nrnA_2 (NCTC404_02849).
  O-Succinyl-L-homoserine + Hydrogen sulfide <=> L-Homocysteine + Succinate (R01288, EC 2.5.1.48). Catalysed by cystathionine gamma-synthase: metI (NCTC404_01879).
  Thiosulfate <=> Sulfite. Thiosulfate + Cyanide ion <=> Sulfite + Thiocyanate (R01931, EC 2.8.1.1). Catalysed by thiosulfate/3-mercaptopyruvate sulfurtransferase: sseA (NCTC404_01793).
  Ethanol <=> Acetaldehyde. Ethanol + NAD+ <=> Acetaldehyde + NADH + H+ (R00754, EC 1.1.1.1). Catalysed by alcohol dehydrogenase, propanol-preferring: adh_1 (NCTC404_01929).
  D-Fructose 1-phosphate <=> Glycerone phosphate. D-Fructose 1-phosphate <=> Glycerone phosphate + D-Glyceraldehyde (R02568, EC 4.1.2.13). Catalysed by fructose-bisphosphate aldolase, class II: fbaA.
  Butanal <=> Butanoyl-CoA. Butanal + CoA + NAD+ <=> Butanoyl-CoA + NADH + H+ (R01172, EC 1.2.1.10, 1.2.1.87). Catalysed by acetaldehyde/propanal dehydrogenase: bphJ.
  L-Homoserine <=> O-Phospho-L-homoserine. ATP + L-Homoserine <=> ADP + O-Phospho-L-homoserine (R01771, EC 2.7.1.39). Catalysed by homoserine kinase: thrB (NCTC404_01118).
  O-Phospho-L-homoserine <=> L-Threonine. O-Phospho-L-homoserine + H2O <=> L-Threonine + Orthophosphate (R01466, EC 4.2.3.1). Catalysed by threonine synthase: thrC (NCTC404_01119).
  L-Homoserine <=> O-Succinyl-L-homoserine. Succinyl-CoA + L-Homoserine <=> CoA + O-Succinyl-L-homoserine (R01777, EC 2.3.1.46). Catalysed by homoserine O-succinyltransferase/O-acetyltransferase: metA (NCTC404_02828).
  Androstenedione <=> Androsta-1,4-diene-3,17-dione. Androstenedione + Acceptor <=> Androsta-1,4-diene-3,17-dione + Reduced acceptor (R09884, EC 1.3.99.4). Catalysed by 3-oxosteroid 1-dehydrogenase: ksdD (NCTC404_01577), kstD (NCTC404_01892).
  (S)-Lactate <=> Pyruvate. (S)-Lactate + NAD+ <=> Pyruvate + NADH + H+ (R00703, EC 1.1.1.27). Catalysed by L-lactate dehydrogenase: ldhA (NCTC404_02310).
  N-Succinyl-LL-2,6-diaminoheptanedioate <=> LL-2,6-Diaminoheptanedioate. N-Succinyl-LL-2,6-diaminoheptanedioate + H2O <=> Succinate + LL-2,6-Diaminoheptanedioate (R02734, EC 3.5.1.18). Catalysed by succinyl-diaminopimelate desuccinylase: NCTC404_02911.
  meso-2,6-Diaminoheptanedioate <=> L-Lysine. meso-2,6-Diaminoheptanedioate <=> L-Lysine + CO2 (R00451, EC 4.1.1.20). Catalysed by diaminopimelate decarboxylase: lysA (NCTC404_01657).
  D-Allose 6-phosphate <=> D-Allulose 6-phosphate (R09030, EC 5.3.1.6). Catalysed by ribose 5-phosphate isomerase B: rpiB.
  7-Methyl-3-oxo-6-octenoyl-CoA <=> 5-Methylhex-4-enoyl-CoA + Acetyl-CoA. 7-Methyl-3-oxo-6-octenoyl-CoA + CoA <=> 5-Methylhex-4-enoyl-CoA + Acetyl-CoA (R08091, EC 2.3.1.16). Catalysed by acetyl-CoA acyltransferase: fadA.
  5-Methyl-3-oxo-4-hexenoyl-CoA <=> 3-Methylcrotonyl-CoA. 5-Methyl-3-oxo-4-hexenoyl-CoA + CoA <=> 3-Methylcrotonyl-CoA + Acetyl-CoA (R08095, EC 2.3.1.16). Catalysed by acetyl-CoA acyltransferase: fadA.
  2,3,4,5-Tetrahydrodipicolinate <=> (2S,4S)-4-Hydroxy-2,3,4,5-tetrahydrodipicolinate. 2,3,4,5-Tetrahydrodipicolinate + NAD+ + H2O <=> (2S,4S)-4-Hydroxy-2,3,4,5-tetrahydrodipicolinate + NADH + H+ (R04198, EC 1.17.1.8). Catalysed by 4-hydroxy-tetrahydrodipicolinate reductase: dapB (NCTC404_01734).
  2,3,4,5-Tetrahydrodipicolinate <=> (2S,4S)-4-Hydroxy-2,3,4,5-tetrahydrodipicolinate. 2,3,4,5-Tetrahydrodipicolinate + NADP+ + H2O <=> (2S,4S)-4-Hydroxy-2,3,4,5-tetrahydrodipicolinate + NADPH + H+ (R04199, EC 1.17.1.8). Catalysed by 4-hydroxy-tetrahydrodipicolinate reductase: dapB.
  N-Succinyl-LL-2,6-diaminoheptanedioate <=> N-Succinyl-2-L-amino-6-oxoheptanedioate. N-Succinyl-LL-2,6-diaminoheptanedioate + 2-Oxoglutarate <=> N-Succinyl-2-L-amino-6-oxoheptanedioate + L-Glutamate (R04475, EC 2.6.1.17). Catalysed by acetylornithine/N-succinyldiaminopimelate aminotransferase: argD (NCTC404_02026).
  3-Sulfocatechol <=> 2-Hydroxymuconate. 3-Sulfocatechol + Oxygen + H2O <=> 2-Hydroxymuconate + Sulfite (R07795, EC 1.13.11.2). Catalysed by catechol 2,3-dioxygenase: catE_1, catE_2.
  Chloroacetaldehyde <=> Chloroacetic acid. Chloroacetaldehyde + NAD+ + H2O <=> Chloroacetic acid + NADH + H+ (R05286, EC 1.2.1.3). Catalysed by aldehyde dehydrogenase (NAD+): calB_1, calB_2.
  Chloroacetic acid <=> Glycolate. Chloroacetic acid + H2O <=> Glycolate + Hydrochloric acid (R05287, EC 3.8.1.2). Catalysed by 2-haloacid dehalogenase: yfnB_2 (NCTC404_02859).
  trans-3-Chloro-2-propene-1-ol <=> trans-3-Chloroallyl aldehyde. trans-3-Chloro-2-propene-1-ol + NAD+ <=> trans-3-Chloroallyl aldehyde + NADH + H+ (R05233, EC 1.1.1.1). Catalysed by alcohol dehydrogenase, propanol-preferring: adh_1.
  trans-3-Chloroallyl aldehyde <=> trans-3-Chloroacrylic acid. trans-3-Chloroallyl aldehyde + H2O <=> trans-3-Chloroacrylic acid + 2 H+ (R05237, EC 1.2.1.3). Catalysed by aldehyde dehydrogenase (NAD+): calB_1, calB_2.
  cis-3-Chloro-2-propene-1-ol <=> cis-3-Chloroallyl aldehyde. cis-3-Chloro-2-propene-1-ol + NAD+ <=> cis-3-Chloroallyl aldehyde + NADH + H+ (R05234, EC 1.1.1.1). Catalysed by alcohol dehydrogenase, propanol-preferring: adh_1.
  cis-3-Chloroallyl aldehyde <=> cis-3-Chloroacrylic acid. cis-3-Chloroallyl aldehyde + H2O <=> cis-3-Chloroacrylic acid + 2 H+ (R05238, EC 1.2.1.3). Catalysed by aldehyde dehydrogenase (NAD+): calB_1, calB_2.
  3-Vinylcatechol <=> 2-Hydroxy-6-oxoocta-2,4,7-trienoate. 3-Vinylcatechol + Oxygen <=> 2-Hydroxy-6-oxoocta-2,4,7-trienoate (R05404, EC 1.13.11.2). Catalysed by catechol 2,3-dioxygenase: catE_1, catE_2.
  Benzoylacetyl-CoA <=> Benzoyl-CoA. Benzoylacetyl-CoA + CoA <=> Benzoyl-CoA + Acetyl-CoA (R05506, EC 2.3.1.16). Catalysed by acetyl-CoA acyltransferase: fadA.
  4-Chlorocatechol <=> 5-Chloro-2-hydroxymuconic semialdehyde. 4-Chlorocatechol + Oxygen <=> 5-Chloro-2-hydroxymuconic semialdehyde (R05406, EC 1.13.11.2). Catalysed by catechol 2,3-dioxygenase: catE_1, catE_2.
  1-Hydroxymethylnaphthalene <=> 1-Naphthaldehyde. 1-Hydroxymethylnaphthalene + NAD+ <=> 1-Naphthaldehyde + NADH + H+ (R06917, EC 1.1.1.1). Catalysed by alcohol dehydrogenase, propanol-preferring: adh_1.
  (2-Naphthyl)methanol <=> 2-Naphthaldehyde. (2-Naphthyl)methanol + NAD+ <=> 2-Naphthaldehyde + NADH + H+ (R06927, EC 1.1.1.1). Catalysed by alcohol dehydrogenase, propanol-preferring: adh_1.
  Methanesulfonic acid <=> Sulfite. Methanesulfonic acid + Reduced FMN + Oxygen <=> FMN + Sulfite + H2O + Formaldehyde (R10206, EC 1.14.14.34, 1.14.14.5). Catalysed by FMN reductase: azr_2 (NCTC404_00567).
  3,24-Dioxocholest-4-en-26-oyl-CoA <=> 3-Oxochol-4-en-24-oyl-CoA. 3,24-Dioxocholest-4-en-26-oyl-CoA + CoA <=> 3-Oxochol-4-en-24-oyl-CoA + Propanoyl-CoA (R13467, EC 2.3.1.16). Catalysed by acetyl-CoA acyltransferase: fadA.
  3,22-Dioxochol-4-en-24-oyl-CoA <=> 3-Oxopregnene-20-carboxyl-CoA. 3,22-Dioxochol-4-en-24-oyl-CoA + CoA <=> 3-Oxopregnene-20-carboxyl-CoA + Acetyl-CoA (R13471, EC 2.3.1.16). Catalysed by acetyl-CoA acyltransferase: fadA.
  3-[(3aS,4S,5R,7aS)-5-Hydroxy-7a-methyl-1-oxooctahydro-1H-inden-4-yl]-3-oxopropanoyl-CoA <=> (3aS,4S,5R,7aS)-5-Hydroxy-7a-methyl-1-oxooctahydro-1H-indene-4-carboxyl-CoA + Acetyl-CoA. 3-[(3aS,4S,5R,7aS)-5-Hydroxy-7a-methyl-1-oxooctahydro-1H-inden-4-yl]-3-oxopropanoyl-CoA + CoA <=> (3aS,4S,5R,7aS)-5-Hydroxy-7a-methyl-1-oxooctahydro-1H-indene-4-carboxyl-CoA + Acetyl-CoA (R13479, EC 2.3.1.16). Catalysed by acetyl-CoA acyltransferase: fadA.
  9-Carboxy-6-methyl-3,7-dioxononanoyl-CoA <=> 7-Carboxy-4-methyl-5-oxoheptanoyl-CoA. 9-Carboxy-6-methyl-3,7-dioxononanoyl-CoA + CoA <=> 7-Carboxy-4-methyl-5-oxoheptanoyl-CoA + Acetyl-CoA (R13483, EC 2.3.1.16). Catalysed by acetyl-CoA acyltransferase: fadA.

This pathway is Microbial metabolism in diverse environments - Kurthia zopfii.
KEGG pathway kzo01120
Class: Pathway map

Modules complete in this genome
  Pentose phosphate pathway, non-oxidative phase, fructose-6P => ribose-5P (M00007)
  Assimilatory sulfate reduction, sulfate => H2S (M00176)
